SRR9206195.asm1 (Gibbons-Lab/2021_microbiome_course_data): Central Metabolism
Organism: an organism or community that the file does not name
8 reactions and 12 genes.
The model file names no subsystems; reactions are grouped by the subsystem or pathway that their identifiers have in BiGG, VMH, KEGG or MetaCyc, so a group may be only a fragment of its pathway.

1. 1,3-propanediol dehydrogenase (13PPDH), EC 1.1.1.202
   3-Hydroxypropanal + H+ + NADH ⇌ 1,3-Propanediol + NAD+  (cytosol)
   Genes: k141_50_265
   Rhea 23188, 23189; KEGG R03119; MetaNetX MNXR94691

2. Glycerol-3-phosphate dehydrogenase (FAD) (G3PD), EC 1.1.5.3, 1.1.99.5
   FAD + Glycerol 3-phosphate ⇌ Dihydroxyacetone phosphate + FADH2  (cytosol)
   Genes: k141_65_10
   Rhea 31283, 31284; KEGG R00848; MetaNetX MNXR99875

3. Isobutyryl-CoA mutase (IBTMr), EC 5.4.99.13
   Butanoyl-CoA ⇌ Isobutyryl-CoA  (cytosol)
   Genes: k141_25_54
   Rhea 13141, 13142; KEGG R01181; MetaNetX MNXR100777

4. Inositol 2-dehydrogenase (INS2D), EC 1.1.1.18
   Myo-Inositol + NAD+ → 2-Inosose + H+ + NADH  (cytosol)
   Genes: k141_0_67 or k141_66_230 or k141_66_232
   Rhea 16949, 16950; KEGG R01183; MetaNetX MNXR100842

5. 3-oxoacid CoA-transferase (Succinyl-CoA: acetoacetate) (OCOAT1), EC 2.8.3.5
   Acetoacetate + Succinyl-CoA ⇌ Acetoacetyl-CoA + Succinate  (cytosol)
   Genes: k141_34_4 or k141_66_536
   Rhea 25480, 25481; KEGG R00410; MetaNetX MNXR102148

6. Fumarate reductase / succinate dehydrogenase (irreversible) (periplasmic, membrane potential dissipating) (FRD2rpp)
   2 H+ [periplasm] + Menaquinone 8 [cytosol] + Succinate [cytosol] → Fumarate [cytosol] + 2 H+ [cytosol] + Menaquinol 8 [cytosol]
   Genes: k141_0_92 and k141_0_93 and k141_0_94
   MetaNetX MNXR99638

7. Pyruvate,phosphate dikinase. (PPDK), EC 2.7.9.1
   ATP + Phosphate + Pyruvate → AMP + H+ + Phosphoenolpyruvate + Diphosphate  (cytosol)
   Genes: k141_16_2
   Rhea 10756, 10757; KEGG R00206; MetaNetX MNXR103107

8. Vinylacetyl-CoA Delta-isomerase (VACOAI), EC 5.3.3.3
   Vinylacetyl-CoA ⇌ Crotonoyl-CoA  (cytosol)
   Rhea 10572, 10573; KEGG R03031; MetaNetX MNXR105181

Genes: k141_50_265, k141_0_92, k141_0_93, k141_0_94, k141_65_10, k141_25_54, k141_0_67, k141_66_230, k141_66_232, k141_34_4, k141_66_536, k141_16_2